Energy Metabolism in an organism or community that the file does not name
Subsystem of SRR9206179.asm1 (Gibbons-Lab/2021_microbiome_course_data), a genome-scale metabolic model of an organism or community that the file does not name. It holds 4 reactions and 3 genes.
The model file names no subsystems; reactions are grouped by the subsystem or pathway that their identifiers have in BiGG, VMH, KEGG or MetaCyc, so a group may be only a fragment of its pathway.

1. Cytochrome-c oxidase (2 protons translocated) periplasm, EC 1.9.3.1
   2 Ferrocytochrome C [cytosol] + 4 H+ [cytosol] + 0.5 O2 [cytosol] => 2 Ferricytochrome c [cytosol] + H2O [cytosol] + 2 H+ [periplasm]

2. Cytochrome b Cytochrome c electron transfer
   Ferricytochrome c + Ferrocytochrome c C42H53FeN8O6S2 <=> Ferricytochrome b + Ferrocytochrome C  (cytosol)
   Genes: k141_17_50

3. Cytochrome b Menaquinone oxidoreductase
   2 Ferricytochrome b [cytosol] + Menaquinol 8 [cytosol] => 2 Ferrocytochrome c C42H53FeN8O6S2 [cytosol] + 2 H+ [periplasm] + Menaquinone 8 [cytosol]

4. Menaquinone:FAD oxidoreductase
   FADH2 + Menaquinone 8 => FAD + Menaquinol 8  (cytosol)
   Genes: k141_25_57 or (k141_25_57 and k141_25_58)

Genes: k141_17_50, k141_25_57, k141_25_58